Skeletal Muscle ['T3(81427)'] (ACabbia/tissueModels-distance): Hyaluronan metabolism
Organism: an organism or community that the file does not name
5 reactions and 7 genes.
The model file names no subsystems; reactions are grouped by the subsystem or pathway that their identifiers have in BiGG, VMH, KEGG or MetaCyc, so a group may be only a fragment of its pathway.

- H2O + hyaluronic acid → D-glucuronate + 2 H+ + hyaluronan degradation product 1 in the lysosome. beta-glucuronidase, lysosomal, encoded by HGNC:4696 or HGNC:5322.
- H2O + hyaluronan degradation product 1 → aldehydo-N-acetyl-D-glucosamine + 3-(4-deoxy-beta-D-gluc-4-enosyluronic acid)-N-acetyl-D-glucosamine in the lysosome. beta-N-acetylhexosaminidase, lysosomal, encoded by (HGNC:4878 and HGNC:4879) or HGNC:4878 or HGNC:4879.
- 2 H2O + 3-(4-deoxy-beta-D-gluc-4-enosyluronic acid)-N-acetyl-D-glucosamine → aldehydo-N-acetyl-D-glucosamine + D-glucuronate in the lysosome. beta-glucuronidase, lysosomal, encoded by HGNC:4696.
- UDP-N-acetyl-alpha-D-glucosamine(2-) [cytoplasm] + UDP-alpha-D-glucuronate(3-) [cytoplasm] → 2 H+ [cytoplasm] + 3-(4-deoxy-beta-D-gluc-4-enosyluronic acid)-N-acetyl-D-glucosamine [extracellular space] + 2 UDP(3-) [cytoplasm]. hyaluronan synthase, encoded by HGNC:4818 or HGNC:4819 or HGNC:4820.
- 2 H+ [extracellular space] + 3-(4-deoxy-beta-D-gluc-4-enosyluronic acid)-N-acetyl-D-glucosamine [extracellular space] + UDP-N-acetyl-alpha-D-glucosamine(2-) [cytoplasm] + UDP-alpha-D-glucuronate(3-) [cytoplasm] → 2 H+ [cytoplasm] + hyaluronic acid [extracellular space] + 2 UDP(3-) [cytoplasm]. hyaluronan synthase, encoded by HGNC:4818 or HGNC:4819 or HGNC:4820.